iCHO3K_cho_generic_unblocked (LewisLabUCSD/iCHO3K): Reactions with no subsystem (part 2 of 6)
Organism: an organism or community that the file does not name
985 reactions and 1269 genes.

- H+ + NADPH + (2E,9Z)-octadecadienoyl-CoA(4-) <-> NADP+ + cis-vaccenoyl CoA in the endoplasmic reticulum. Trans-2,3-Enoyl-CoA Reductase (n-C18:1CoA), encoded by 100761652 or 100767329.
- tridecanoylcarnitine + CoA <-> tridecanoyl coenzyme a + l-carnitine in the mitochondrion. Carnitine O-Acetyltransferase, encoded by 100762198 or 100766757.
- cis-7-tetradecenoyl-CoA + l-carnitine <-> tetradecenoylcarnitine(7) + CoA in the mitochondrion. Carnitine O-Acetyltransferase, encoded by 100762198 or 100766757.
- CoA + Vaccenyl carnitine <-> l-carnitine + cis-vaccenoyl CoA in the mitochondrion. Carnitine O-Acetyltransferase, encoded by 100762198 or 100766757.
- l-carnitine + hexadec-2-enoyl-CoA + 2 H+ <-> CoA + L-Palmitoylcarnitine in the mitochondrion. Palmitoyl Coenzyme A:L-Carnitine O-Palmitoyltransferase, encoded by 100762166 or 100766757.
- FAD + cis-vaccenoyl CoA -> FADH2 + (2E,9Z)-octadecadienoyl-CoA(4-) in the mitochondrion. acyl-CoA dehydrogenase (n-c18:1(n-7)), encoded by 100763159 or 100759026 or 100767527 or 100770943.
- h2o + (2E,9Z)-octadecadienoyl-CoA(4-) <-> (S)-3-hyroxy-(9Z)-octadecenoyl-CoA in the mitochondrion. 3-hydroxyacyl-CoA dehydratase (n-c18:1(n-7)), encoded by 100757947 or 100754654 or 100754698.
- h2o + cis-vaccenoyl CoA -> CoA + H+ + trans-vaccenate in the mitochondrion. acyl-coenzyme A thioesterase (n-C18:1CoA), encoded by 100755154 or 100752371 or 100758652 or 100769809 or 100769525.
- FAD + tridecanoyl coenzyme a -> (2e)-tridecenoyl-coa + FADH2 in the mitochondrion. acyl-CoA dehydrogenase (n-C13:0), encoded by 100763159 or 100759026 or 100767527 or 100770943.
- (2e)-tridecenoyl-coa + h2o -> 3-hydroxytridecanoyl-coa in the mitochondrion. 3-hydroxyacyl-CoA dehydratase (n-C13:0), encoded by 100757947 or 100754654.
- 3-hydroxytridecanoyl-coa + NAD+ -> 3-oxotridecanoyl-coa + H+ + NADH in the mitochondrion. 3-hydroxyacyl-CoA dehydrogenase (n-C13:0), encoded by 100757689 or 100757947 or 100761491.
- 3-oxotridecanoyl-coa + CoA -> acetyl-coa + undecanoyl coenzyme a in the mitochondrion. acetyl-CoA C-acyltransferase (n-C13:0), encoded by 100757947 or 100758239 or 100765829.
- acetoacetyl-coa + acetyl-coa + h2o -> CoA + H+ + hydroxymethylglutaryl coa c27h39n7o20p3s in the mitochondrion. Hydroxymethylglutaryl CoA synthase (ir), encoded by 100774684.
- h2o + hydroxymethylglutaryl coa c27h39n7o20p3s -> 3-hydroxy-3-methylglutarate + CoA in the mitochondrion. hydroxymethylglutaryl-CoA hydrolase, encoded by 100761464.
- 3-hydroxy-3-methylglutarate + succinyl-coa <-> H+ + hydroxymethylglutaryl coa c27h39n7o20p3s + succinate in the mitochondrion. Succinate--hydroxymethylglutarate CoA-transferase, encoded by 100770206.
- 2 acetyl-coa <-> acetoacetyl-coa + CoA in the mitochondrion. acetyl-CoA C-acetyltransferase, mitochondrial, encoded by (100757947 and 100758239) or 100770936 or 103163371.
- 3-oxomyrist-7-enoyl coenzyme a + CoA <-> acetyl-coa + (5z)-dodecenoyl-coa in the mitochondrion. acetyl-CoA C-acyltransferase (n-7,C14:1), encoded by 100765829 or 100758239.
- 3-ketopalmitoleoyl-CoA + CoA <-> acetyl-coa + cis-7-tetradecenoyl-CoA in the mitochondrion. acetyl-CoA C-acyltransferase (n-9,C18:1), encoded by 100765829 or 100758239.
- acetyl-coa + atp c10h12n5o13p3 + bicarbonate -> adp c10h12n5o10p2 + H+ + malonyl coa c24h33n7o19p3s + phosphate in the mitochondrion. Acetyl-Coa carboxylase, beta isoform, encoded by 100753124.
- h2o + malonyl coa c24h33n7o19p3s -> CoA + H+ + malonate; propanedioate in the mitochondrion. Malonyl-CoA hydrolase, encoded by 100761464.
- atp c10h12n5o13p3 + CoA + malonate; propanedioate -> amp c10h12n5o7p + diphosphate + malonyl coa c24h33n7o19p3s in the mitochondrion. EC 6.2.1.76 malonate--CoA ligase, encoded by 100764604.
- h2o + acetyl-coa -> H+ + CoA + acetate in the mitochondrion. Acetyl-CoA hydrolase Pyruvate metabolism EC:3.1.2.1, encoded by 100752768.
- cis-7-tetradecenoyl-CoA + FAD <-> trans,cis-myristo-2,7-dienoyl coenzyme a + FADH2 in the mitochondrion. acyl-CoA dehydrogenase (n-7,C14:1), encoded by 100763159 or 100759026 or 100767527 or 100770943.
- trans,cis-myristo-2,7-dienoyl coenzyme a + h2o <-> (S)-3-hydroxy-(7Z)-tetradecenoyl-CoA in the mitochondrion. 3-hydroxyacyl-CoA dehydratase (n-7,C14:1), encoded by 100757947.
- (S)-3-hydroxy-(7Z)-tetradecenoyl-CoA + NAD+ <-> 3-oxomyrist-7-enoyl coenzyme a + H+ + NADH in the mitochondrion. 3-hydroxyacyl-CoA dehydrogenase (n-7,C14:1), encoded by 100757689 or 100757947 or 100761491.
- udp-n-acetyl-d-galactosamine + globoside -> H+ + udp c9h11n2o12p2 + beta galnac globoside in the Golgi apparatus. SameRxns145, no gene assigned.
- h2o + amp c10h12n5o7p -> phosphate + adenosine in the nucleus. SameRxns107, no gene assigned.
- 7,8-dihydrofolate + H+ + NADPH <-> NADP+ + 5,6,7,8-tetrahydrofolate in the mitochondrion. dihydrofolate reductase, mitochondrial, encoded by 100689028.
- 7,8-dihydrofolate + H+ + NADH <-> NAD+ + 5,6,7,8-tetrahydrofolate in the mitochondrion. dihydrofolate reductase, NAD, encoded by 100689028.
- atp c10h12n5o13p3 + formate + 5,6,7,8-tetrahydrofolate -> 10-formyltetrahydrofolate + adp c10h12n5o10p2 + phosphate in the mitochondrion. formate-tetrahydrofolate ligase, mitochondrial, encoded by 100767336.
- 10-formyltetrahydrofolate + h2o + NADP+ -> co2 + H+ + NADPH + 5,6,7,8-tetrahydrofolate in the mitochondrion. formyltetrahydrofolate dehydrogenase, mitochondrial, encoded by 100772371.
- H+ + NADPH + o2 + retinoate -> 4 hydroxy retinoic acid + h2o + NADP+ in the endoplasmic reticulum. HMR_6701, encoded by 100755549.
- 4 hydroxy retinoic acid + NADPH + o2 -> 4-oxo-all-trans-retinoate + h2o + H+ + NADP+ in the endoplasmic reticulum. HMR_6703, encoded by 100756748.
- 4 hydroxy retinoic acid + udp-d-glucuronate -> rac-4-hydroxy-4-o-(beta-d-glucuronide)-all-trans-retinoate + H+ + udp c9h11n2o12p2 in the endoplasmic reticulum. Glucuronosyltransferase, encoded by 100762673 or 100751325 or 100755423 or 100763538 or 100762963 or 100763430.
- 4 hydroxy retinoic acid + H+ + NADPH + o2 -> 4-oxo-all-trans-retinoate + 2 h2o + NADP+ in the cytosol. HMR_6702, encoded by 100756748.
- 4 hydroxy retinoic acid + udp-d-glucuronate -> rac-4-hydroxy-4-o-(beta-d-glucuronide)-all-trans-retinoate + H+ + udp c9h11n2o12p2 in the cytosol. Glucuronosyltransferase, encoded by 100762673 or 100751325 or 100755423 or 100763538 or 100762963 or 100763430.
- 0.18 adp c10h12n5o10p2 + 0.3 cdp c9h12n3o11p2 + 0.34 gdp c10h12n5o11p2 + 0.18 udp c9h11n2o12p2 -> rna + phosphate in the cytosol. Polyribonucleotide Nucleotidyltransferase, encoded by 100766803.
- rna + h2o -> 0.18 amp c10h12n5o7p + 0.3 cmp c9h12n3o8p + 0.34 gmp c10h12n5o8p + 0.18 ump c9h11n2o9p in the cytosol. Exodeoxyribonuclease Iii, encoded by 100756835 or 100761098 or 100771308 or 100761854.
- cmp c9h12n3o8p + ctp c9h12n3o14p3 <-> 2 cdp c9h12n3o11p2 in the cytosol. cytidylate kinase (CMP,CTP), encoded by 100758717.
- ctp c9h12n3o14p3 + dcmp c9h12n3o7p <-> cdp c9h12n3o11p2 + dcdp c9h12n3o10p2 in the cytosol. cytidylate kinase (dCMP), encoded by 100758717.
- cytidine + dutp c9h11n2o14p3 <-> cmp c9h12n3o8p + dudp c9h11n2o11p2 + H+ in the cytosol. dUTP:cytidine 5-phosphotransferase, encoded by 100754740 or 100760992.
- dutp c9h11n2o14p3 + uridine <-> dudp c9h11n2o11p2 + H+ + ump c9h11n2o9p in the cytosol. dUTP:uridine 5-phosphotransferase Pyrimidine metabolism EC:2.7.1.48, encoded by 100760992 or 100754740 or 100763963.
- 9-cis-retinoate + udp-d-glucuronate -> Retinoyl beta-glucuronide + udp c9h11n2o12p2 in the cytosol. Glucuronosyltransferase, encoded by 100755423.
- h2o + NADH -> (R)-Nadhx(2-) in the mitochondrion. glyceraldehyde-3-phosphate dehydrogenase (NADH Repair), encoded by 100736557.
- (R)-Nadhx(2-) -> (6s)-6-beta-hydroxy-1,4,5,6-tetrahydronicotinamide-adenine dinucleotide in the mitochondrion. NAD(P)h_x epimerase, encoded by 100762326.
- atp c10h12n5o13p3 + (6s)-6-beta-hydroxy-1,4,5,6-tetrahydronicotinamide-adenine dinucleotide -> adp c10h12n5o10p2 + H+ + NADH + phosphate in the mitochondrion. NAD(P)h_x dehydratase, encoded by 100767494.
- h2o + NADPH -> (R)-Nadphx in the mitochondrion. glyceraldehyde-3-phosphate dehydrogenase (NADPH Repair), encoded by 100736557.
- (R)-Nadphx -> (S)-Nadphx in the mitochondrion. NAD(P)h_x epimerase, encoded by 100762326.
- atp c10h12n5o13p3 + (S)-Nadphx -> adp c10h12n5o10p2 + H+ + NADPH + phosphate in the mitochondrion. NAD(P)h_x dehydratase, encoded by 100767494.
- (s)-3-hydroxydecanoyl-coa <-> h2o + trans-dec-2-enoyl-coa in the mitochondrion. 3-hydroxyacyl-CoA dehydratase (n-C10:0), encoded by 100754698 or 100754654.
- decanoyl-coa (n-c10:0coa) + NADP+ <-> trans-dec-2-enoyl-coa + H+ + NADPH in the mitochondrion. Trans-Dec-2-Enoyl Coenzyme A Reductase, encoded by 100757202 or 100767445.
- 2-trans-7-cis-decadienoyl-coa + h2o <-> (S)-3-hydroxy-(7Z)-decanoyl-CoA in the mitochondrion. 3-hydroxyacyl-CoA dehydratase (n-3,C10:2), encoded by 100757947.
- (S)-3-hydroxy-(7Z)-decanoyl-CoA + NAD+ -> (S)-3-oxo-(7Z)-decanoyl-CoA + H+ + NADH in the mitochondrion. 3-hydroxyacyl-CoA dehydrogenase (n-3,C10:2), encoded by 100757947.
- (S)-3-oxo-(7Z)-decanoyl-CoA + CoA -> acetyl-coa + 5-octenoyl coenzyme a in the mitochondrion. acetyl-CoA C-acyltransferase (n-3,C10:2), encoded by 100765829 or 100758239.
- 5-octenoyl coenzyme a + FAD -> (2e,5z)-octadienoyl-coa + FADH2 in the mitochondrion. acyl-CoA dehydrogenase (n-3,C8:1), encoded by 100774097 or 100763159 or 100766828 or 100759026.
- (2e,5z)-octadienoyl-coa + h2o <-> 3(S)-hydroxy-(5Z)-Octenoyl-CoA in the mitochondrion. 3-hydroxyacyl-CoA dehydratase (n-3,C8:1), encoded by 100757947.
- 3(S)-hydroxy-(5Z)-Octenoyl-CoA + NAD+ -> 3-oxo-(5Z)-Octenoyl-CoA + H+ + NADH in the mitochondrion. 3-hydroxyacyl-CoA dehydrogenase (n-3,C8:1), encoded by 100757947.
- 3-oxo-(5Z)-Octenoyl-CoA + CoA -> acetyl-coa + 3-hexenoyl coenzyme a in the mitochondrion. acetyl-CoA C-acyltransferase (n-3,C8:1), encoded by 100765829 or 100758239.
- trans-hex-2-enoyl-coa <-> 3-hexenoyl coenzyme a in the mitochondrion. Dodecenoyl-CoA isomerase (n-3,C8:1), encoded by 100763456 or 100774222.
- 2-trans-7-cis-decadienoyl-coa + h2o <-> (S)-3-hydroxy-(7Z)-decanoyl-CoA in the peroxisome. 3-hydroxyacyl-CoA dehydratase (n-3,C10:2), encoded by 103161104 or 100754698.
- (S)-3-hydroxy-(7Z)-decanoyl-CoA + NAD+ -> (S)-3-oxo-(7Z)-decanoyl-CoA + H+ + NADH in the peroxisome. 3-hydroxyacyl-CoA dehydrogenase (n-3,C10:2), encoded by 103161104 or 100754698.
- (S)-3-oxo-(7Z)-decanoyl-CoA + CoA -> acetyl-coa + 5-octenoyl coenzyme a in the peroxisome. acetyl-CoA C-acyltransferase (n-3,C10:2), encoded by 100754813 or 100753943.
- 3-ketopalmitoleoyl-CoA + CoA <-> cis-7-tetradecenoyl-CoA + acetyl-coa in the peroxisome. Acetyl Coenzyme A C-Acyltransferase, encoded by 100754813 or 100757558.
- 3-oxomyrist-7-enoyl coenzyme a + CoA <-> (5z)-dodecenoyl-coa + acetyl-coa in the peroxisome. Acetyl Coenzyme A C-Acyltransferase, encoded by 100754813 or 100757558.
- trans-dodec-2-enoyl-coa <-> (5z)-dodecenoyl-coa in the peroxisome. Dodecenoyl Coenzyme A Isomerase, encoded by 100754698 or 100774222 or 100763456.
- cis-7-tetradecenoyl-CoA + FAD <-> trans,cis-myristo-2,7-dienoyl coenzyme a + FADH2 in the peroxisome. RE2914X, encoded by 100689199 or 100767060.
- trans,cis-myristo-2,7-dienoyl coenzyme a + h2o <-> (S)-3-hydroxy-(7Z)-tetradecenoyl-CoA in the peroxisome. Enoyl Coenzyme A Hydratase, encoded by 100754698.
- (S)-3-hydroxy-(7Z)-tetradecenoyl-CoA + NAD+ <-> 3-oxomyrist-7-enoyl coenzyme a + H+ + NADH in the peroxisome. 3-Hydroxyacyl Coenzyme A Dehydrogenase, encoded by 103161104 or 100754698.
- 5-octenoyl coenzyme a + o2 -> (2e,5z)-octadienoyl-coa + hydrogen peroxide in the peroxisome. acyl-CoA oxidase (n-3,C8:1), encoded by 100689199.
- (2e,5z)-octadienoyl-coa + h2o <-> 3(S)-hydroxy-(5Z)-Octenoyl-CoA in the peroxisome. 3-hydroxyacyl-CoA dehydratase (n-3,C8:1), encoded by 103161104 or 100754698.
- 3(S)-hydroxy-(5Z)-Octenoyl-CoA + NAD+ -> 3-oxo-(5Z)-Octenoyl-CoA + H+ + NADH in the peroxisome. 3-hydroxyacyl-CoA dehydrogenase (n-3,C8:1), encoded by 103161104 or 100754698.
- 3-oxo-(5Z)-Octenoyl-CoA + CoA -> acetyl-coa + 3-hexenoyl coenzyme a in the peroxisome. acetyl-CoA C-acyltransferase (n-3,C8:1), encoded by 100754813 or 100753943.
- trans-hex-2-enoyl-coa <-> 3-hexenoyl coenzyme a in the peroxisome. Dodecenoyl-CoA isomerase (n-3,C8:1), encoded by 100763456 or 100754698.
- (2e)-undecenoyl-coa + h2o -> 3-hydroxyundecanoyl-coa in the mitochondrion. 3-hydroxyacyl-CoA dehydratase (n-C11:0), encoded by 100757947 or 100754654.
- 3-hydroxyundecanoyl-coa + NAD+ -> 3-oxoundecanoyl-coa + H+ + NADH in the mitochondrion. 3-hydroxyacyl-CoA dehydrogenase (n-C11:0), encoded by 100757689 or 100757947 or 100761491.
- 3-oxoundecanoyl-coa + CoA -> acetyl-coa + nonanoyl coenzyme a in the mitochondrion. acetyl-CoA C-acyltransferase (n-C11:0), encoded by 100765829 or 100758239.
- h2o + trans 2,6 dodecadienoyl coenzyme a -> (3s)-3-hydroxydodec-cis-6-enoyl-coa in the mitochondrion. 3-hydroxyacyl-CoA dehydratase (n-6,C12:1), encoded by 100757947.
- (9Z,12Z,15Z-Octadecatrienoyl) coenzyme A + h2o <-> (S)-3-hyroxy-(9Z,12Z,15Z)-octadecatrienoyl-CoA in the mitochondrion. 3-hydroxyacyl-CoA dehydratase (n-3,C18:3), encoded by 100757947.
- (S)-3-hyroxy-(9Z,12Z,15Z)-octadecatrienoyl-CoA + NAD+ -> 3-oxo-(9Z,12Z,15Z)-octadecatrienoyl-CoA + H+ + NADH in the mitochondrion. 3-hydroxyacyl-CoA dehydrogenase (n-3,C18:3), encoded by 100757947.
- 3-oxo-(9Z,12Z,15Z)-octadecatrienoyl-CoA + CoA -> acetyl-coa + (7Z,10Z,13Z)-hexadecatrienoyl-CoA in the mitochondrion. acetyl-CoA C-acyltransferase (n-3,C18:3), encoded by 100765829 or 100758239.
- (7Z,10Z,13Z)-hexadecatrienoyl-CoA + FAD -> 2,7,10,13-hexadecatetraenoyl coenzyme a + FADH2 in the mitochondrion. acyl-CoA dehydrogenase (n-3,C16:3), encoded by 100759026 or 100767527 or 100770943.
- 2,7,10,13-hexadecatetraenoyl coenzyme a + h2o <-> (S)-3-hydroxy-(7Z,10Z,13Z)-hexadecatrienoyl-CoA in the mitochondrion. 3-hydroxyacyl-CoA dehydratase (n-3,C16:3), encoded by 100757947.
- (S)-3-hydroxy-(7Z,10Z,13Z)-hexadecatrienoyl-CoA + NAD+ -> 3-oxo-(7Z,10Z,13Z)-hexadecatrienoyl-CoA + H+ + NADH in the mitochondrion. 3-hydroxyacyl-CoA dehydrogenase (n-3,C16:3), encoded by 100757947.
- 3-oxo-(7Z,10Z,13Z)-hexadecatrienoyl-CoA + CoA -> acetyl-coa + cis,cis,cis-5,8,11-tetradecatrienoyl-coa in the mitochondrion. acetyl-CoA C-acyltransferase (n-3,C16:3), encoded by 100765829 or 100758239.
- cis,cis,cis-5,8,11-tetradecatrienoyl-coa + FAD -> (2Z,5Z,8Z,11Z)-tetradecatetraenoyl-CoA + FADH2 in the mitochondrion. acyl-CoA dehydrogenase (n-3,C14:3), encoded by 100763159 or 100759026.
- (2Z,5Z,8Z,11Z)-tetradecatetraenoyl-CoA + h2o <-> (S)-3-hydroxy-(5Z,8Z,11Z)-tetradecatrienoyl-CoA in the mitochondrion. 3-hydroxyacyl-CoA dehydratase (n-3,C14:3), encoded by 100757947.
- (S)-3-hydroxy-(5Z,8Z,11Z)-tetradecatrienoyl-CoA + NAD+ -> 3-oxo-(5Z,8Z,11Z)-tetradecatrienoyl-CoA + H+ + NADH in the mitochondrion. 3-hydroxyacyl-CoA dehydrogenase (n-3,C14:3), encoded by 100757947.
- 3-oxo-(5Z,8Z,11Z)-tetradecatrienoyl-CoA + CoA -> acetyl-coa + cis,cis,cis-3,6,9-dodecatrienoyl-coa in the mitochondrion. acetyl-CoA C-acyltransferase (n-3,C14:3), encoded by 100765829 or 100758239.
- cis,cis,cis-3,6,9-dodecatrienoyl-coa <-> (2e,6z,9z)-dodecatrienoyl-coa in the mitochondrion. Dodecenoyl-CoA isomerase (n-3,C12:3), encoded by 100763456 or 100774222.
- (2e,6z,9z)-dodecatrienoyl-coa + h2o <-> (S)-3-hydroxy-(6Z,9Z)-dodecadienoyl-CoA in the mitochondrion. 3-hydroxyacyl-CoA dehydratase (n-3,C12:3), encoded by 100757947.
- (S)-3-hydroxy-(6Z,9Z)-dodecadienoyl-CoA + NAD+ -> (S)-3-hydroxy-(6Z,9Z)-dodecadienoyl-CoA + H+ + NADH in the mitochondrion. 3-hydroxyacyl-CoA dehydrogenase (n-3,C12:3), encoded by 100757947.
- (S)-3-hydroxy-(6Z,9Z)-dodecadienoyl-CoA + CoA -> acetyl-coa + (4z,7z)-decadienoyl-coa in the mitochondrion. acetyl-CoA C-acyltransferase (n-3,C12:3), encoded by 100765829 or 100758239.
- 2,7,10,13-hexadecatetraenoyl coenzyme a <-> (3Z,7Z,10Z,13Z)-hexadecatetraenoyl-CoA in the mitochondrion. Dodecenoyl-CoA isomerase (n-3,C16:4), encoded by 100763456 or 100774222.
- h2o + trans,cis-2,15-tetracosadienoyl-coa <-> (3R,15Z)-3-hydroxytetracosenoyl-CoA(4-) in the peroxisome. 3-hydroxyacyl-CoA dehydratase (n-9,C24:1), encoded by 103161104 or 100754698.
- (3R,15Z)-3-hydroxytetracosenoyl-CoA(4-) + NAD+ -> 3-oxo-docosa-7,10,13,16-all-cis-tetraenoyl-coa + H+ + NADH in the peroxisome. 3-hydroxyacyl-CoA dehydrogenase (n-9,C24:1), encoded by 103161104 or 100754698.
- 3-oxo-docosa-7,10,13,16-all-cis-tetraenoyl-coa + CoA -> acetyl-coa + Docosenoyl-CoA in the peroxisome. acetyl-CoA C-acyltransferase (n-9,C24:1), encoded by 100754813 or 100753943.
- (2e)-nonenoyl-coa + h2o -> (3R)-hydroxynonanoyl-CoA in the mitochondrion. 3-hydroxyacyl-CoA dehydratase (n-C9:0), encoded by 100757947.
- (3R)-hydroxynonanoyl-CoA + NAD+ -> 3-oxononanoyl-coa + H+ + NADH in the mitochondrion. 3-hydroxyacyl-CoA dehydrogenase (n-C9:0), encoded by 100757947 or 100761491.
- 3-oxononanoyl-coa + CoA -> acetyl-coa + heptanoyl coenzyme a in the mitochondrion. acetyl-CoA C-acyltransferase (n-C9:0), encoded by 100765829 or 100758239.
- FAD + heptanoyl coenzyme a -> (2e)-heptenoyl-coa + FADH2 in the mitochondrion. acyl-CoA dehydrogenase (n-C7:0), encoded by 100763159 or 100759026 or 100767527 or 100770943.
- (2e)-heptenoyl-coa + h2o -> 3-hydroxyheptanoyl-coa in the mitochondrion. 3-hydroxyacyl-CoA dehydratase (n-C7:0), encoded by 100757947.
- 3-hydroxyheptanoyl-coa + NAD+ -> 3-oxoheptanoyl-coa + H+ + NADH in the mitochondrion. 3-hydroxyacyl-CoA dehydrogenase (n-C7:0), encoded by 100757947 or 100761491.
- 3-oxoheptanoyl-coa + CoA -> acetyl-coa + pentanoyl coenzyme a in the mitochondrion. acetyl-CoA C-acyltransferase (n-C7:0), encoded by 100765829 or 100758239.
- FAD + pentanoyl coenzyme a -> (2e)-pentenoyl-coa + FADH2 in the mitochondrion. acyl-CoA dehydrogenase (n-C5:0), encoded by 100763159 or 100759026 or 100767527 or 100770943.
- (2e)-pentenoyl-coa + h2o -> (S)-3-hydroxypentanoyl-CoA in the mitochondrion. 3-hydroxyacyl-CoA dehydratase (n-C5:0), encoded by 100757947.
- (S)-3-hydroxypentanoyl-CoA + NAD+ -> 3-oxopentanoyl-coa + H+ + NADH in the mitochondrion. 3-hydroxyacyl-CoA dehydrogenase (n-C5:0), encoded by 100757947 or 100761491.
- 3-oxopentanoyl-coa + CoA -> acetyl-coa + propanoyl-coa in the mitochondrion. acetyl-CoA C-acyltransferase (n-C5:0), encoded by 100765829 or 100758239.
- CoA + propinol adenylate <-> amp c10h12n5o7p + 2 H+ + propanoyl-coa in the mitochondrion. Propinol adenylate:CoA ligase (AMP-forming), encoded by 100752902 or 100750893.
- propanoyl-coa + ubiquinone-10 -> acryloyl-coa(4-) + ubiquinol-10 in the mitochondrion. Propanoyl Coenzyme A: (Acceptor) 2, 3-Oxidoreductase, encoded by 100763159.
- NAD+ + CoA + 2-oxobutanoate <-> NADH + propanoyl-coa + co2 in the mitochondrion. EC:1.2.7.2, encoded by 100774234 and 100774277 and 100689437 and 100759869.
- h2o + trans-2,3-dehydropristanoyl coenzyme a <-> 3(r)-hydroxy-pristanoyl-coa in the peroxisome. 3-hydroxyacyl-CoA dehydratase (pristanoyl-CoA), encoded by 103161104 or 100754698.
- 3(r)-hydroxy-pristanoyl-coa + NAD+ -> 3-ketopristanoyl-coa + H+ + NADH in the peroxisome. 3-hydroxyacyl-CoA dehydrogenase (pristanoyl-CoA), encoded by 103161104 or 100754698.
- 3-ketopristanoyl-coa + CoA -> propanoyl-coa + 4,8,12-Trimethyltridecanoyl-CoA in the peroxisome. propanoyl-CoA C-acyltransferase (pristanoyl-CoA), encoded by 100757558 or 100765198.
- 4,8,12-Trimethyltridecanoyl-CoA <-> (4s,8r,12r)-trimethyl tridecanoyl-coa in the peroxisome. alpha-Methylacyl-CoA racemase (trimethyltridecanoyl-CoA), encoded by 100758278.
- (4s,8r,12r)-trimethyl tridecanoyl-coa + o2 -> hydrogen peroxide + (4r,8r,12r)-trimethyl-2e-tridecenoyl coenzyme a in the peroxisome. acyl-CoA oxidase (trimethyltridecanoyl-CoA), encoded by 100767060.
- h2o + (4r,8r,12r)-trimethyl-2e-tridecenoyl coenzyme a <-> 3(r)-hydroxy-(4r,8r,12r)-trimethyl-tridecanoyl coenzyme a in the peroxisome. 3-hydroxyacyl-CoA dehydratase (trimethyltridecanoyl-CoA), encoded by 103161104 or 100754698.
- 3(r)-hydroxy-(4r,8r,12r)-trimethyl-tridecanoyl coenzyme a + NAD+ -> 3-oxo-(4r,8r,12r)-trimethyl-tridecanoyl coenzyme a + H+ + NADH in the peroxisome. 3-hydroxyacyl-CoA dehydrogenase (trimethyltridecanoyl-CoA), encoded by 103161104 or 100754698.
- 3-oxo-(4r,8r,12r)-trimethyl-tridecanoyl coenzyme a + CoA -> acetyl-coa + (2r,6r,10r)-trimethyl-hendecanoyl coenzyme a in the peroxisome. acetyl-CoA C-acyltransferase (trimethyltridecanoyl-CoA), encoded by 100754813 or 100753943.
- (2r,6r,10r)-trimethyl-hendecanoyl coenzyme a <-> (2s,6r,10r)-trimethyl-hendecanoyl coenzyme a in the peroxisome. alpha-Methylacyl-CoA racemase (trimethyl-tridecanoyl-CoA), encoded by 100758278.
- (2s,6r,10r)-trimethyl-hendecanoyl coenzyme a + o2 -> hydrogen peroxide + (2s,6r,10r)-trimethyl-(2e)-hendecenoyl-coa in the peroxisome. acyl-CoA oxidase (trimethyl-tridecanoyl-CoA), encoded by 100767060.
- h2o + (2s,6r,10r)-trimethyl-(2e)-hendecenoyl-coa <-> 3(r)-hydroxy-(2s,6r,10)-trimethyl-hendecanoyl-coa in the peroxisome. 3-hydroxyacyl-CoA dehydratase (trimethyl-tridecanoyl-CoA), encoded by 103161104 or 100754698.
- 3(r)-hydroxy-(2s,6r,10)-trimethyl-hendecanoyl-coa + NAD+ -> 3-oxo-(2s,6r,10r)-trimethyl-hendecanoyl-coa + H+ + NADH in the peroxisome. 3-hydroxyacyl-CoA dehydrogenase (trimethyl-tridecanoyl-CoA), encoded by 103161104 or 100754698.
- 3-oxo-(2s,6r,10r)-trimethyl-hendecanoyl-coa + CoA -> 4,8 dimethylnonanoyl-coa + propanoyl-coa in the peroxisome. propanoyl-CoA C-acyltransferase (trimethyltridecanoyl-CoA), encoded by 100757558 or 100765198.
- 3(r)-hydroxy-(2s,6r,10)-trimethyl-hendecanoyl coenzyme a + NAD+ <-> 3-oxo-(2s,6r,10r)-trimethyl-hendecanoyl-coa + H+ + NADH in the peroxisome. 3-Hydroxyacyl Coenzyme A Dehydrogenase, encoded by 103161104 or 100754698.
- (2s,6r,10r)-trimethyl-hendecanoyl coenzyme a + o2 -> (2s,6r,10r)-trimethyl-2e-hendecenoyl coenzyme a + hydrogen peroxide in the peroxisome. Acyl Coenzyme A Oxidase, encoded by 100767060 or 100689199.
- (2s,6r,10r)-trimethyl-2e-hendecenoyl coenzyme a + h2o <-> 3(r)-hydroxy-(2s,6r,10)-trimethyl-hendecanoyl coenzyme a in the peroxisome. Enoyl Coenzyme A Hydratase, encoded by 100754698.
- o2 + 4,8,12-Trimethyltridecanoyl-CoA -> (4r,8r,12r)-trimethyl-2e-tridecenoyl coenzyme a + hydrogen peroxide in the peroxisome. Acyl Coenzyme A Oxidase, encoded by 100767060 or 100689199.
- cis2trans4decadienoyl coenzyme a + H+ + NADH -> trans-3-decenoyl-CoA + NAD+ in the mitochondrion. 3-hydroxyacyl-CoA dehydrogenase (n-6,C10:1), encoded by 100757947 or 100761491.
- trans-3-decenoyl-CoA -> trans-dec-2-enoyl-coa in the mitochondrion. Isomerization (C10:1), Mitochondrial, encoded by 100774222.
- 3-oxolaur-6-cis-enoyl-coa + CoA -> acetyl-coa + trans4decenoyl coenzyme a in the mitochondrion. acetyl-CoA C-acyltransferase (n-6,C12:1), encoded by 100765829 or 100758239.
- 3-oxoisopentadecanoyl-CoA(4-) + CoA -> acetyl-coa + tridecanoyl coenzyme a in the mitochondrion. acetyl-CoA C-acyltransferase (n-C15:0), encoded by 100757947 or 100758239 or 100765829.
- 3-oxo-(6Z,9Z,12Z,15Z)-ocatadecatetraenoyl-CoA + CoA -> acetyl-coa + 4z,7z,10z-hexadecatrienoyl coenzyme a in the mitochondrion. acetyl-CoA C-acyltransferase (n-6,C18:3), encoded by 100765829 or 100758239.
- 4z,7z,10z-hexadecatrienoyl coenzyme a + FAD -> (2Z,4Z,7Z,10Z)-hexadecatetraenoyl-CoA + FADH2 in the mitochondrion. acyl-CoA dehydrogenase (n-6,C16:3), encoded by 100759026 or 100767527 or 100770943.
- (2Z,4Z,7Z,10Z)-hexadecatetraenoyl-CoA + H+ + NADPH <-> 3z,7z,10z-hexadecatrienoyl coenzyme a + NADP+ in the mitochondrion. 2,4 Dienoyl-CoA reductase (n-6,C16:3), encoded by 100753128.
- trans,cis,cis-2,7,10-hexadecatrienoyl-coa <-> 3z,7z,10z-hexadecatrienoyl coenzyme a in the mitochondrion. Dodecenoyl-CoA isomerase (n-6,C16:3), encoded by 100763456 or 100774222.
- 3-oxo-(6Z,9Z,12Z,15Z)-ocatadecatetraenoyl-CoA + CoA -> acetyl-coa + (4Z,7Z,10Z,13Z)-hexadecatetraenoyl-CoA in the mitochondrion. acetyl-CoA C-acyltransferase (n-3,C18:4), encoded by 100765829 or 100758239.
- 3-oxo-(6Z,9Z,12Z,15Z)-ocatadecatetraenoyl-CoA + CoA -> acetyl-coa + (4Z,7Z,10Z,13Z)-hexadecatetraenoyl-CoA in the peroxisome. acetyl-CoA C-acyltransferase (n-3,C18:4), encoded by 100754813 or 100753943.
- (11Z)-3-oxoicosa-11-enoyl-CoA + CoA -> acetyl-coa + 9-octadecenoyl coenzyme a in the peroxisome. acetyl-CoA C-acyltransferase (n-9,C20:1), encoded by 100754813 or 100753943.
- o2 + 9-octadecenoyl coenzyme a -> (2E,9Z)-octadecadienoyl-CoA(4-) + hydrogen peroxide in the peroxisome. acyl-CoA oxidase (n-9,C18:1), encoded by 100689199.
- (2E,9Z)-octadecadienoyl-CoA(4-) + h2o -> (s)-3-hydroxy-11-cis-octadecenoyl coenzyme a in the peroxisome. Enoyl Coenzyme A Hydratase, encoded by 100754698.
- (s)-3-hydroxy-11-cis-octadecenoyl coenzyme a + NAD+ -> (11Z)-3-oxooctadecenoyl-CoA + H+ + NADH in the peroxisome. 3-Hydroxyacyl Coenzyme A Dehydrogenase, encoded by 103161104 or 100754698.
- (11Z)-3-oxooctadecenoyl-CoA + CoA -> acetyl-coa + hexadec-2-enoyl-CoA in the peroxisome. Acetyl Coenzyme A C-Acyltransferase, encoded by 100754813.
- h2o + hexadec-2-enoyl-CoA -> CoA + H+ + hexadecenoate (n-c16:1) (n-7) in the peroxisome. peroxisomal acyl-CoA thioesterase (C16:1), encoded by 100769525 or 100773433.
- atp c10h12n5o13p3 + CoA + hexadecenoate (n-c16:1) (n-7) -> amp c10h12n5o7p + hexadec-2-enoyl-CoA + diphosphate in the peroxisome. fatty-acid--CoA ligase (n-C16:1), encoded by 100751492 or 100752583 or 100754767 or 100760496 or 100762894 or 100772169 or 100773126 or 100773264 or 100773414 or 100752129.
- FAD + hexadec-2-enoyl-CoA <-> trans,cis-hexadeca-2,9-dienoyl coenzyme a + FADH2 in the peroxisome. RE2913X, encoded by 100689199 or 100767060.
- trans,cis-hexadeca-2,9-dienoyl coenzyme a + h2o <-> (S)-3-hydroxy-(9Z)-hexadecenoyl-CoA in the peroxisome. Enoyl Coenzyme A Hydratase, encoded by 100754698.
- (S)-3-hydroxy-(9Z)-hexadecenoyl-CoA + NAD+ <-> 3-ketopalmitoleoyl-CoA + H+ + NADH in the peroxisome. 3-Hydroxyacyl Coenzyme A Dehydrogenase, encoded by 103161104 or 100754698.
- h2o + 9-octadecenoyl coenzyme a -> CoA + H+ + octadecenoate (n-c18:1); cis-9-octadecenoate in the peroxisome. peroxisomal acyl-CoA thioesterase (C18:1), encoded by 100769525 or 100773433.
- atp c10h12n5o13p3 + CoA + octadecenoate (n-c18:1); cis-9-octadecenoate -> amp c10h12n5o7p + 9-octadecenoyl coenzyme a + diphosphate in the peroxisome. fatty-acid--CoA ligase (n-C18:1), encoded by 100751492 or 100752583 or 100760496 or 100773264 or 100762894 or 100754767 or 100773126 or 100773414.
- 3-oxo-13cis-docosenoyl-coa + CoA -> acetyl-coa + cis-13-eicosenoyl-coa in the peroxisome. acetyl-CoA C-acyltransferase (n-9,C22:1), encoded by 100754813 or 100753943.
- cis-13-eicosenoyl-coa + o2 -> hydrogen peroxide + trans,cis-2,11-eicosadienoyl-coa in the peroxisome. acyl-CoA oxidase (n-9,C20:1), encoded by 100689199.
- 3-oxo-cis-15-tetracosaenoyl-coa + CoA -> acetyl-coa + c20:4-coa in the peroxisome. acetyl-CoA C-acyltransferase (n-6,C22:4), encoded by 100754813 or 100753943.
- c20:4-coa + o2 -> 2-trans-cis,cis,cis,cis-4,8,11,14-eicosapentaenoyl-coa + hydrogen peroxide in the peroxisome. acyl-CoA oxidase (n-6,C20:4), encoded by 100689199.
- 2-trans-cis,cis,cis,cis-4,8,11,14-eicosapentaenoyl-coa + h2o <-> (S)-3-hyroxy-(5Z,8Z,11Z,14Z)-eicosatetraenoyl-CoA in the peroxisome. 3-hydroxyacyl-CoA dehydratase (n-6,C20:4), encoded by 103161104 or 100754698.
- (S)-3-hyroxy-(5Z,8Z,11Z,14Z)-eicosatetraenoyl-CoA + NAD+ -> 3-oxo-(5Z,8Z,11Z,14Z)-eicosatetraenoyl-CoA + H+ + NADH in the peroxisome. 3-hydroxyacyl-CoA dehydrogenase (n-6,C20:4), encoded by 103161104 or 100754698.
- 3-oxo-(5Z,8Z,11Z,14Z)-eicosatetraenoyl-CoA + CoA -> acetyl-coa + (3Z,6Z,9Z,12Z)-octadecatetraenoyl-CoA in the peroxisome. acetyl-CoA C-acyltransferase (n-6,C20:4), encoded by 100754813 or 100753943.
- (3Z,6Z,9Z,12Z)-octadecatetraenoyl-CoA <-> (2Z,6Z,9Z,12Z)-octadecatetraenoyl-CoA in the peroxisome. Dodecenoyl-CoA isomerase (n-3,C18:4), encoded by 100763456 or 100754698.
- (2Z,6Z,9Z,12Z)-octadecatetraenoyl-CoA + h2o <-> (S)-3-hydroxy-(6Z,9Z,12Z,15Z)-ocatadecatetraenoyl-CoA in the peroxisome. 3-hydroxyacyl-CoA dehydratase (n-6,C18:3), encoded by 103161104 or 100754698.
- (2Z,6Z,9Z,12Z,15Z)-octadecapentenoyl-CoA + h2o <-> (S)-3-hydroxy-(6Z,9Z,12Z,15Z)-ocatadecatetraenoyl-CoA in the peroxisome. 3-hydroxyacyl-CoA dehydratase (n-3,C18:4), encoded by 103161104 or 100754698.
- c20:4-coa + h2o -> arachidonic acid + CoA + H+ in the peroxisome. peroxisomal acyl-CoA thioesterase (C20:4), encoded by 100769525 or 100773433.
- arachidonic acid + atp c10h12n5o13p3 + CoA -> amp c10h12n5o7p + c20:4-coa + diphosphate in the peroxisome. fatty-acid--CoA ligase (n-C20:4), encoded by 100751492 or 100773264 or 100762894.
- arachidonic acid + o2 -> 12(S)-HPETE in the peroxisome. Arachidonate:Oxygen 12-Oxidoreductase, encoded by 100764620.
- 12(S)-HPETE <-> (5z,9e,14z)-(8xi,11r,12s)-11,12-epoxy-8-hydroxyicosa-5,9,14-trienoate in the peroxisome. Glutathione Peroxidase, encoded by 100756109 or 100754867 or 100775000 or 100765235 or 100751356 or 100766519 or 100764638 or 100766810 or 100771188.
- (6Z,9Z,12Z,15Z,18Z)-3-oxotetracosapentaenoyl-CoA(4-) + CoA -> acetyl-coa + docosa-4,7,10,13,16-pentaenoyl coenzyme a in the peroxisome. acetyl-CoA C-acyltransferase (n-6,C24:5), encoded by 100754813 or 100753943.
- docosa-4,7,10,13,16-pentaenoyl coenzyme a + o2 -> (2Z,4Z,7Z,10Z,13Z,16Z)-docosahexaenoyl-CoA + hydrogen peroxide in the peroxisome. acyl-CoA oxidase (n-3,C22:5), encoded by 100689199.
- (2Z,4Z,7Z,10Z,13Z,16Z)-docosahexaenoyl-CoA + H+ + NADPH <-> (3Z,7Z,10Z,13Z,16Z)-docosapentaenoyl-CoA + NADP+ in the peroxisome. 2,4 Dienoyl-CoA reductase (n-3,C22:5), encoded by 100759323 or 100757202.
- 2e,7z,10z,13z,16z-docosapentaenoyl-coa <-> (3Z,7Z,10Z,13Z,16Z)-docosapentaenoyl-CoA in the peroxisome. Dodecenoyl-CoA isomerase (n-3,C22:5), encoded by 100763456 or 100754698.
- acetyl-acp + H+ + malonyl-[acyl-carrier protein] -> acyl carrier protein + acetoacetyl-acp + co2 in the cytosol. Acyl-[acyl-carrier-protein]:malonyl-[acyl-carrier-protein] C-acyltransferase (decarboxylating), encoded by 100689207.
- acyl carrier protein + propanoyl-coa -> propanoyl-acp + CoA in the cytosol. Fatty-Acid Synthase, encoded by 100689207.
- propanoyl-acp + H+ + malonyl-[acyl-carrier protein] -> acyl carrier protein + 3-oxopentanoyl-acp + co2 in the cytosol. Fatty-Acid Synthase, encoded by 100689207.
- 3-oxopentanoyl-acp + H+ + NADPH -> 3-hydroxypentanoyl-acp + NADP+ in the cytosol. Fatty-Acid Synthase, encoded by 100689207.
- 3-hydroxypentanoyl-acp -> (2e)-pentenoyl-acp + h2o in the cytosol. Fatty-Acid Synthase, encoded by 100689207.
- (2e)-pentenoyl-acp + H+ + NADPH -> pentanoyl-acp + NADP+ in the cytosol. Fatty-Acid Synthase, encoded by 100689207.
- pentanoyl-acp + H+ + malonyl-[acyl-carrier protein] -> acyl carrier protein + 3-oxoheptanoyl-acp + co2 in the cytosol. Fatty-Acid Synthase, encoded by 100689207.
- 3-oxoheptanoyl-acp + H+ + NADPH -> 3-hydroxyheptanoyl-acp + NADP+ in the cytosol. Fatty-Acid Synthase, encoded by 100689207.
- 3-hydroxyheptanoyl-acp -> (2e)-heptenoyl-acp + h2o in the cytosol. Fatty-Acid Synthase, encoded by 100689207.
- (2e)-heptenoyl-acp + H+ + NADPH -> heptanoyl-acp + NADP+ in the cytosol. Fatty-Acid Synthase, encoded by 100689207.
- heptanoyl-acp + H+ + malonyl-[acyl-carrier protein] -> acyl carrier protein + 3-oxononanoyl-acp + co2 in the cytosol. Fatty-Acid Synthase, encoded by 100689207.
- 3-oxononanoyl-acp + H+ + NADPH -> 3-hydroxynonanoyl-acp + NADP+ in the cytosol. Fatty-Acid Synthase, encoded by 100689207.
- 3-hydroxynonanoyl-acp -> (2e)-nonenoyl-acp + h2o in the cytosol. Fatty-Acid Synthase, encoded by 100689207.
- (2e)-nonenoyl-acp + H+ + NADPH -> nonanoyl-acp + NADP+ in the cytosol. Fatty-Acid Synthase, encoded by 100689207.
- nonanoyl-acp + H+ + malonyl-[acyl-carrier protein] -> acyl carrier protein + 3-oxoundecanoyl-acp + co2 in the cytosol. Fatty-Acid Synthase, encoded by 100689207.
- 3-oxoundecanoyl-acp + H+ + NADPH -> 3-hydroxyundecanoyl-acp + NADP+ in the cytosol. Fatty-Acid Synthase, encoded by 100689207.
- 3-hydroxyundecanoyl-acp -> (2e)-undecenoyl-acp + h2o in the cytosol. Fatty-Acid Synthase, encoded by 100689207.
- (2e)-undecenoyl-acp + H+ + NADPH -> undecanoyl-acp + NADP+ in the cytosol. Fatty-Acid Synthase, encoded by 100689207.
- undecanoyl-acp + H+ + malonyl-[acyl-carrier protein] -> acyl carrier protein + 3-oxotridecanoyl-acp + co2 in the cytosol. Fatty-Acid Synthase, encoded by 100689207.
- 3-oxotridecanoyl-acp + H+ + NADPH -> 3-hydroxytridecanoyl-acp + NADP+ in the cytosol. Fatty-Acid Synthase, encoded by 100689207.
- 3-hydroxytridecanoyl-acp -> (2e)-tridecenoyl-acp + h2o in the cytosol. Fatty-Acid Synthase, encoded by 100689207.
- (2e)-tridecenoyl-acp + H+ + NADPH -> tridecanoyl-acp + NADP+ in the cytosol. Fatty-Acid Synthase, encoded by 100689207.
- tridecanoyl-acp + h2o -> acyl carrier protein + tridecanoic acid in the cytosol. Oleoyl-[Acyl-Carrier-Protein] Hydrolase, encoded by 100755723 or 100689207.
- tridecanoyl-acp + H+ + malonyl-[acyl-carrier protein] -> acyl carrier protein + 3-oxopentadecanoyl-acp + co2 in the cytosol. Fatty-Acid Synthase, encoded by 100689207.
- 3-oxopentadecanoyl-acp + H+ + NADPH -> 3-hydroxypentadecanoyl-acp + NADP+ in the cytosol. Fatty-Acid Synthase, encoded by 100689207.
- 3-hydroxypentadecanoyl-acp -> (2e)-pentadecenoyl-acp + h2o in the cytosol. Fatty-Acid Synthase, encoded by 100689207.
- (2e)-pentadecenoyl-acp + H+ + NADPH -> pentadecanoyl-acp + NADP+ in the cytosol. Fatty-Acid Synthase, encoded by 100689207.
- pentadecanoyl-acp + h2o -> acyl carrier protein + pentadecanoate c150 c15h29o2 in the cytosol. Oleoyl-[Acyl-Carrier-Protein] Hydrolase, encoded by 100755723 or 100689207.
- pentadecanoyl-acp + H+ + malonyl-[acyl-carrier protein] -> acyl carrier protein + 3-oxoheptadecanoyl-acp + co2 in the cytosol. Fatty-Acid Synthase, encoded by 100689207.
- 3-oxoheptadecanoyl-acp + H+ + NADPH -> 3-hydroxyheptadecanoyl-acp + NADP+ in the cytosol. Fatty-Acid Synthase, encoded by 100689207.
- 3-hydroxyheptadecanoyl-acp -> (2e)-heptadecenoyl-acp + h2o in the cytosol. Fatty-Acid Synthase, encoded by 100689207.
- (2e)-heptadecenoyl-acp + H+ + NADPH -> heptadecanoyl-acp + NADP+ in the cytosol. Fatty-Acid Synthase, encoded by 100689207.
- heptadecanoyl-acp + h2o -> acyl carrier protein + heptadecanoate c170 c17h33o2 in the cytosol. Oleoyl-[Acyl-Carrier-Protein] Hydrolase, encoded by 100755723 or 100689207.
- cis,cis-myristo-5,8-dienoyl coenzyme a + o2 -> trans-2-cis,cis-5,8-tetradecatrienoyl coenzyme a + hydrogen peroxide in the peroxisome. acyl-CoA oxidase (n-6,C14:2), encoded by 100689199.
- FAD + hexadec-2-enoyl-CoA <-> trans,cis-hexadeca-2,9-dienoyl coenzyme a + FADH2 in the mitochondrion. acyl-CoA dehydrogenase (n-9,C16:1), encoded by 100763159 or 100759026 or 100767527 or 100770943.